Propanoate metabolism in Lachnobacterium bovis NK4B19
Subsystem of AGORA2 Lachnobacterium bovis NK4B19, a genome-scale metabolic model of Lachnobacterium bovis NK4B19, version 2.01. It holds 3 reactions and 3 genes.
Reactions are grouped by the subsystem they have in other AGORA2 strains.

reaction | equation | compartment | EC | gene rule | PMID
OBTFL: 2-Oxobutanoate formate lyase | 2-Oxobutanoate + CoA -> Formate + Propanoyl-CoA | cytoplasm | 2.3.1.54 | G620_RS0105000 | -
PTA2: Phosphate acetyltransferase | phosphate + Propanoyl-CoA -> CoA + Propanoyl phosphate | cytoplasm | 2.3.1.8 | G620_RS0105120 | -
PPAKr: Propionate kinase | ADP + Propanoyl phosphate <-> ATP + Propionate | cytoplasm | 2.7.2.1 | G620_RS0102840 | -